Path2Models BMID000000142350: D-Arginine and D-ornithine metabolism
Organism: Megamonas hypermegale ART12/1
3 reactions and 1 gene.
The model assigns no subsystems; reactions are grouped by the KEGG pathway of their KEGG reaction, so a group may be only a fragment of its pathway. Arrows are two-way because the pipeline did not curate directions.

reaction | equation | compartment | EC | gene rule | PMID
MNXR15203_i: D-Arginine:2-oxoglutarate aminotransferase | D-argininium(1+) + a 2-oxocarboxylate <=> 5-guanidino-2-oxopentanoate + a D-amino acid | intracellular | 2.6.1.21 | MHY_26270 | -
MNXR15056_i: D-Ornithine:2-oxoglutarate aminotransferase | D-ornithinium(1+) + a 2-oxocarboxylate <=> 5-amino-2-oxopentanoic acid zwitterion + a D-amino acid | intracellular | 2.6.1.21 | MHY_26270 | -
MNXR1771_i: D-Ornithine:oxygen oxidoreductase (deaminating) | NH4(+) + 5-amino-2-oxopentanoic acid zwitterion + hydrogen peroxide <=> D-ornithinium(1+) + H2O + dioxygen | intracellular | 1.4.3.3 | MHY_26270 | -